Common Pathway For Synthesis of Aromatic Compounds (DAHP synthase to chorismate)|Chorismate Synthesis in an organism or community that the file does not name
Subsystem of MEint3119Balanced (celawson87/reverseEcology), a genome-scale metabolic model of an organism or community that the file does not name. It holds 3 reactions and 3 genes.

reaction | equation | compartment | EC | gene rule | PMID
Phosphoenolpyruvate:D-erythrose-4-phosphate | H2O + Phosphoenolpyruvate + D-Erythrose4-phosphate -> H+ + Phosphate + DAHP | cytoplasm | 2.5.1.54, 4.1.2.15 | unknown genes and kb|g.236114.CDS.1010 | -
2-Dehydro-3-deoxy-D-arabino-heptonate 7-phosphate phosphate-lyase | DAHP -> H+ + Phosphate + 5-Dehydroquinate | cytoplasm | 4.2.3.4, 4.6.1.3 | kb|g.236114.CDS.517 | -
Phosphoenolpyruvate:3-phosphoshikimate | Phosphoenolpyruvate + 3-phosphoshikimate <-> H+ + Phosphate + 5-O--1-Carboxyvinyl-3-phosphoshikimate | cytoplasm | 2.5.1.19 | kb|g.236114.CDS.251 | -

Genes: kb|g.236114.CDS.517, kb|g.236114.CDS.1010, kb|g.236114.CDS.251